One subsystem of Phenylobacterium-zucineum (paromita98/RECONSTRUCTION-OF-GENOME-SCALE-METABOLIC-MODEL), a genome-scale metabolic model of Phenylobacterium zucineum: 5 reactions and 5 genes.

reaction | equation | compartment | EC | gene rule | PMID
5-phosphoribosylamine:diphosphate phospho-alpha-D-ribosyltransferase (glutamate-amidating) | H2O + L-Glutamine + PRPP -> H+ + L-Glutamate + PPi + 5-Phosphoribosylamine | cytosol | 2.4.2.14 | NC_011144_1_1740909_1739554 | -
5-Phospho-D-ribosylamine:glycine ligase (ADP-forming) | ATP + Glycine + 5-Phosphoribosylamine -> H+ + ADP + Phosphate + GAR | cytosol | 6.3.4.13, 6.3.1.3 | NC_011144_1_533671_534939 | -
10-Formyltetrahydrofolate:5'-phosphoribosylglycinamide formyltransferase | 10-Formyltetrahydrofolate + GAR <-> H+ + Tetrahydrofolate + N-Formyl-GAR | cytosol | 2.1.2.2 | - | -
5'-Phosphoribosylformylglycinamide:L-glutamine amido-ligase (ADP-forming) | H2O + ATP + L-Glutamine + N-Formyl-GAR -> H+ + ADP + Phosphate + L-Glutamate + 5'-Phosphoribosylformylglycinamidine | cytosol | 6.3.5.3 | NC_011144_1_1123238_1121061 and NC_011144_1_1128974_1128327 | -
2-(Formamido)-N1-(5-phosphoribosyl)acetamidine cyclo-ligase (ADP-forming) | ATP + 5'-Phosphoribosylformylglycinamidine -> H+ + ADP + Phosphate + AIR | cytosol | 6.3.3.1 | NC_011144_1_1898225_1899250 | -

Genes: NC_011144_1_1740909_1739554, NC_011144_1_533671_534939, NC_011144_1_1898225_1899250, NC_011144_1_1123238_1121061, NC_011144_1_1128974_1128327

Subsystem: 5-aminoimidazole ribonucleotide biosynthesis I